Glycolysis / Gluconeogenesis in Francisella tularensis subsp. novicida (strain U112)
Subsystem of Path2Models BMID000000141517, a genome-scale metabolic model of Francisella tularensis subsp. novicida (strain U112). It holds 41 reactions and 46 genes.
The model assigns no subsystems; reactions are grouped by the KEGG pathway of their KEGG reaction, so a group may be only a fragment of its pathway. Arrows are two-way because the pipeline did not curate directions.

1. D-fructose-1,6-bisphosphate D-glyceraldehyde-3-phosphate-lyase (glycerone-phosphate-forming), EC 4.1.2.13
   D-fructofuranose 1,6-bisphosphate(4-) <-> D-glyceraldehyde 3-phosphate + glycerone phosphate  (intracellular)
   Genes: FTN_1329 or MetaCyc_GC4M_1328_MONOMER
   KEGG R01068, R01070

2. D-glyceraldehyde-3-phosphate:NAD+ oxidoreductase (phosphorylating), EC 1.2.1.12, 1.2.1.13, 1.2.1.59
   H(+) + NADH(2-) + 3-phosphonato-D-glyceroyl phosphate(4-) <-> D-glyceraldehyde 3-phosphate + NAD(+) + phosphate  (intracellular)
   Genes: FTN_1332
   KEGG R01061

3. D-glyceraldehyde-3-phosphate aldose-ketose-isomerase, EC 5.3.1.1
   glycerone phosphate <-> D-glyceraldehyde 3-phosphate  (intracellular)
   Genes: FTN_1631 or MetaCyc_GC4M_1630_MONOMER
   KEGG R01015

4. D-glyceraldehyde-3-phosphate:NADP+ oxidoreductase (phosphorylating), EC 1.2.1.13, 1.2.1.59
   H(+) + 3-phosphonato-D-glyceroyl phosphate(4-) + NADPH <-> NADP(+) + D-glyceraldehyde 3-phosphate + phosphate  (intracellular)
   Genes: FTN_1332 or MetaCyc_GC4M_1331_MONOMER
   KEGG R01063

5. D-glyceraldehyde 3-phosphate:NADP+ oxidoreductase, EC 1.2.1.9
   H2O + NADP(+) + D-glyceraldehyde 3-phosphate <-> 2 H(+) + 3-phospho-D-glycerate + NADPH  (intracellular)
   Genes: MetaCyc_GC4M_1331_MONOMER
   KEGG R01058

6. 2-Phospho-D-glycerate 2,3-phosphomutase, EC 5.4.2.1, 5.4.2.4
   3-phospho-D-glycerate <-> 2-phospho-D-glycerate  (intracellular)
   Genes: FTN_0648 or MetaCyc_GC4M_647_MONOMER
   KEGG R01518

7. 2-phospho-D-glycerate hydro-lyase (phosphoenolpyruvate-forming), EC 4.2.1.11
   H2O + phosphoenolpyruvate <-> 2-phospho-D-glycerate  (intracellular)
   Genes: FTN_0621 or MetaCyc_GC4M_620_MONOMER
   KEGG R00658

8. ATP:3-phospho-D-glycerate 1-phosphotransferase, EC 2.7.2.3
   3-phosphonato-D-glyceroyl phosphate(4-) + ADP <-> 3-phospho-D-glycerate + ATP  (intracellular)
   Genes: FTN_1331 or MetaCyc_GC4M_1330_MONOMER
   KEGG R01512

9. Acetaldehyde:NADP+ oxidoreductase, EC 1.2.1.3, 1.2.1.4, 1.2.1.5
   H2O + NADP(+) + acetaldehyde <-> 2 H(+) + acetate + NADPH  (intracellular)
   Genes: FTN_0963
   KEGG R00711

10. Acetaldehyde:NAD+ oxidoreductase, EC 1.17.1.4, 1.2.1.18, 1.2.1.19, 1.2.1.21, 1.2.1.22, 1.2.1.24, 1.2.1.28, 1.2.1.3, 1.2.1.31, 1.2.1.32, 1.2.1.36, 1.2.1.39, 1.2.1.41, 1.2.1.46, 1.2.1.47, 1.2.1.48, 1.2.1.5, 1.2.1.69, 1.2.1.8, 1.5.1.12
   H2O + acetaldehyde + NAD(+) <-> 2 H(+) + NADH(2-) + acetate  (intracellular)
   Genes: FTN_0963 or MetaCyc_GC4M_962_MONOMER
   KEGG R00710

11. Acetate:CoA ligase (AMP-forming), EC 6.2.1.1
   diphosphate(3-) + AMP + acetyl-CoA(4-) <-> CoA + acetate + ATP  (intracellular)
   Genes: FTN_0730
   KEGG R00235

12. Acetate:CoA ligase (ADP-forming), EC 6.2.1.13
   CoA + acetate + ATP <-> acetyl-CoA(4-) + ADP + phosphate  (intracellular)
   Genes: FTN_0730
   KEGG R00229

13. acetyl-CoA:enzyme N6-(dihydrolipoyl)lysine S-acetyltransferase, EC 2.3.1.12
   dihydrolipoylprotein + acetyl-CoA(4-) <-> CoA + [Dihydrolipoyllysine-residue acetyltransferase] S-acetyldihydrolipoyllysine  (intracellular)
   Genes: FTN_1493 or FTN_1492 or FTN_1494
   KEGG R02569

14. R03270, EC 1.2.4.1
   H(+) + [Dihydrolipoyllysine-residue acetyltransferase] S-acetyldihydrolipoyllysine + Thiamine diphosphate <-> 2-Hydroxyethyl-ThPP + Enzyme N6-(lipoyl)lysine  (intracellular)
   Genes: FTN_1494 or FTN_1492 or FTN_1493
   KEGG R03270

15. pyruvate:thiamin diphosphate acetaldehydetransferase (decarboxylating), EC 1.2.4.1, 2.2.1.6, 4.1.1.1
   H(+) + H(+) + pyruvate + Thiamine diphosphate <-> CO(2) + 2-Hydroxyethyl-ThPP  (intracellular)
   Genes: FTN_1494 or FTN_1041 or FTN_1042 or FTN_1492 or FTN_1493 or MetaCyc_GC4M_1493_MONOMER
   KEGG R00014

16. ATP:oxaloacetate carboxy-lyase (transphosphorylating;phosphoenolpyruvate-forming), EC 4.1.1.49
   CO(2) + ADP + phosphoenolpyruvate <-> ATP + oxaloacetate  (intracellular)
   Genes: FTN_0540 or MetaCyc_GC4M_539_MONOMER
   KEGG R00341

17. GTP:oxaloacetate carboxy-lyase (adding GTP;phosphoenolpyruvate-forming), EC 4.1.1.32
   H(+) + oxaloacetate + GTP <-> CO(2) + GDP(2-) + phosphoenolpyruvate  (intracellular)
   Genes: FTN_0540
   KEGG R00431

18. pyruvate:ferredoxin 2-oxidoreductase (CoA-acetylating), EC 1.2.7.-, 1.2.7.1
   H(+) + CO(2) + reduced ferredoxin + acetyl-CoA(4-) <-> CoA + oxidized ferredoxin + pyruvate  (intracellular)
   Genes: FTN_1492 or FTN_1493 or FTN_1494
   KEGG R01196

19. ATP:pyruvate 2-O-phosphotransferase, EC 2.7.1.40
   pyruvate + ATP <-> H(+) + ADP + phosphoenolpyruvate  (intracellular)
   Genes: FTN_1330 or FTN_0271 or MetaCyc_GC4M_1329_MONOMER
   KEGG R00200

20. ITP:oxaloacetate carboxy-lyase (adding ITP; phosphoenolpyruvate-forming), EC 4.1.1.32, 4.1.1.49
   H(+) + CO(2) + phosphoenolpyruvate + IDP <-> ITP(3-) + oxaloacetate  (intracellular)
   Genes: FTN_0540
   KEGG R00726

21. (S)-Lactate:NAD+ oxidoreductase, EC 1.1.1.27
   H(+) + NADH(2-) + pyruvate <-> (S)-lactate + NAD(+)  (intracellular)
   Genes: FTN_0217 or FTN_0991 or MetaCyc_GC4M_217_MONOMER or MetaCyc_GC4M_990_MONOMER
   KEGG R00703

22. ethanol:NAD+ oxidoreductase, EC 1.1.1.1, 1.1.1.6, 1.1.1.71, 1.1.1.78
   H(+) + NADH(2-) + acetaldehyde <-> ethanol + NAD(+)  (intracellular)
   Genes: FTN_0409 or MetaCyc_GC4M_408_MONOMER
   KEGG R00754

23. Ethanol:NADP+ oxidoreductase, EC 1.1.1.1, 1.1.1.184, 1.1.1.191, 1.1.1.2, 1.1.1.21, 1.1.1.215, 1.1.1.263, 1.1.1.265, 1.1.1.283, 1.1.1.71, 1.1.1.72, 1.1.1.79, 1.1.1.91
   H(+) + NADPH + acetaldehyde <-> ethanol + NADP(+)  (intracellular)
   Genes: FTN_0409
   KEGG R00746

24. ethanol:cytochrome c oxidoreductase, EC 1.1.2.8
   2 H(+) + 2 ferrocytochrome c + acetaldehyde <-> 2 ferricytochrome c + ethanol  (intracellular)
   Genes: FTN_0409
   KEGG R05198

25. ethanol:cytochrome c oxidoreductase, EC 1.1.2.7
   2 H(+) + 2 a reduced cytochrome cL + acetaldehyde <-> ethanol + 2 Cytochrome cL  (intracellular)
   Genes: FTN_0409
   KEGG R09127

26. enzyme N6-(dihydrolipoyl)lysine:NAD+ oxidoreductase, EC 1.8.1.4
   H(+) + NADH(2-) + Enzyme N6-(lipoyl)lysine <-> dihydrolipoylprotein + NAD(+)  (intracellular)
   Genes: FTN_1492 or FTN_1634 or FTN_1635 or FTN_1493 or FTN_1494
   KEGG R07618

27. D-Fructose-1,6-bisphosphate 1-phosphohydrolase, EC 3.1.3.11
   H2O + D-fructofuranose 1,6-bisphosphate(4-) <-> beta-D-fructofuranose 6-phosphate(2-) + phosphate  (intracellular)
   Genes: FTN_0298 or MetaCyc_GC4M_298_MONOMER
   KEGG R00762, R04780

28. alpha-D-Glucose 6-phosphate ketol-isomerase, EC 5.3.1.9
   beta-D-fructofuranose 6-phosphate(2-) <-> alpha-D-glucose 6-phosphate(2-)  (intracellular)
   Genes: FTN_0663 or MetaCyc_GC4M_662_MONOMER
   KEGG R02740

29. alpha-D-Glucose 1-phosphate 1,6-phosphomutase, EC 5.4.2.10, 5.4.2.2, 5.4.2.5, 5.4.2.6, 5.4.2.8
   alpha-D-glucose 6-phosphate(2-) <-> alpha-D-glucose 1-phosphate(2-)  (intracellular)
   Genes: FTN_0514 or MetaCyc_GC4M_513_MONOMER
   KEGG R00959

30. alpha-D-Glucose 6-phosphate ketol-isomerase, EC 5.1.3.15, 5.3.1.9
   alpha-D-glucose 6-phosphate(2-) <-> beta-D-glucose 6-phosphate(2-)  (intracellular)
   Genes: FTN_0663
   KEGG R02739

31. D-glucose-6-phosphate aldose-ketose-isomerase, EC 5.3.1.9
   beta-D-fructofuranose 6-phosphate(2-) <-> beta-D-glucose 6-phosphate(2-)  (intracellular)
   Genes: FTN_0663 or MetaCyc_GC4M_662_MONOMER
   KEGG R00771, R03321

32. ATP:beta-D-glucose 6-phosphotransferase, EC 2.7.1.1, 2.7.1.2
   H(+) + beta-D-glucose 6-phosphate(2-) + ADP <-> beta-D-glucose + ATP  (intracellular)
   Genes: FTN_0462 or FTN_0810 or MetaCyc_GC4M_461_MONOMER
   KEGG R01600

33. D-glucose 1-epimerase, EC 5.1.3.3
   beta-D-glucose <-> alpha-D-glucose  (intracellular)
   Genes: FTN_1127 or MetaCyc_GC4M_1126_MONOMER or MetaCyc_GC4M_1696_MONOMER
   KEGG R01602

34. ATP:alpha-D-glucose 6-phosphotransferase, EC 2.7.1.1, 2.7.1.2
   H(+) + alpha-D-glucose 6-phosphate(2-) + ADP <-> ATP + alpha-D-glucose  (intracellular)
   Genes: FTN_0462 or FTN_0810
   KEGG R01786

35. alpha-D-Glucose 6-phosphate phosphohydrolase, EC 3.1.3.9
   H2O + alpha-D-glucose 6-phosphate(2-) <-> phosphate + alpha-D-glucose  (intracellular)
   Genes: FTN_0462 or FTN_0810
   KEGG R01788

36. Polyphosphate:D-glucose 6-phosphotransferase, EC 2.7.1.63
   an oligophosphate + alpha-D-glucose <-> an oligophosphate + alpha-D-glucose 6-phosphate(2-)  (intracellular)
   Genes: FTN_0462 or FTN_0810
   KEGG R02189

37. Polyphosphate:D-glucose 6-phosphotransferase, EC 2.7.1.63
   beta-D-glucose + an oligophosphate <-> an oligophosphate + beta-D-glucose 6-phosphate(2-)  (intracellular)
   Genes: FTN_0462 or FTN_0810
   KEGG R02187

38. ADP:D-glucose 6-phosphotransferase, EC 2.7.1.147
   H(+) + AMP + beta-D-glucose 6-phosphate(2-) <-> beta-D-glucose + ADP  (intracellular)
   Genes: FTN_0462 or FTN_0810
   KEGG R09086

39. ADP:D-glucose 6-phosphotransferase, EC 2.7.1.147
   H(+) + AMP + alpha-D-glucose 6-phosphate(2-) <-> ADP + alpha-D-glucose  (intracellular)
   Genes: FTN_0462 or FTN_0810
   KEGG R09085

40. ATP:D-fructose-6-phosphate 1-phosphotransferase, EC 2.7.1.11
   H(+) + D-fructofuranose 1,6-bisphosphate(4-) + ADP <-> ATP + beta-D-fructofuranose 6-phosphate(2-)  (intracellular)
   Genes: FTN_0298
   KEGG R00756, R04779

41. ADP:D-fructose-6-phosphate 1-phosphotransferase, EC 2.7.1.146
   H(+) + AMP + D-fructofuranose 1,6-bisphosphate(4-) <-> ADP + beta-D-fructofuranose 6-phosphate(2-)  (intracellular)
   Genes: FTN_0298
   KEGG R05805, R09084